A KEGG organism pathway
Organism: Pseudomonas sp. RU47 (Prokaryotes > Bacteria > other Gammaproteobacteria > Pseudomonas)
Derived from the reference map by orthology, which does not show that the pathway is active here.
Only part of this genome's gene assignments is listed here.

[Genes]
- pnp (CCX46_03965): polyribonucleotide nucleotidyltransferase [K00962; EC 2.7.7.8]
- holB (CCX46_21650): DNA polymerase III subunit delta' [K02341; EC 2.7.7.7]
- CCX46_12350: chromosome segregation protein SMC [K03546]
- CCX46_12355: exonuclease SbcCD subunit D [K03547]
- recA (CCX46_06045): recombination protein RecA [K03553]
- recD (CCX46_03540): exodeoxyribonuclease V alpha subunit [K03581; EC 3.1.11.5]
- recB (CCX46_03535): exodeoxyribonuclease V beta subunit [K03582; EC 3.1.11.5]
- recC (CCX46_03530): exodeoxyribonuclease V gamma subunit [K03583; EC 3.1.11.5]
- recJ (CCX46_05300): single-stranded-DNA-specific exonuclease [K07462; EC 3.1.-.-]

This pathway is Homologous recombination - Pseudomonas sp. RU47.
KEGG pathway psru03440
Class: Genetic Information Processing > Replication and repair
